Path2Models BMID000000140832: Caprolactam degradation
Organism: Dinoroseobacter shibae (strain DFL 12)
3 reactions and 4 genes.
The model assigns no subsystems; reactions are grouped by the KEGG pathway of their KEGG reaction, so a group may be only a fragment of its pathway. Arrows are two-way because the pipeline did not curate directions.

reaction | equation | compartment | EC | gene rule | PMID
(3S)-3-hydroxyacyl-CoA hydro-lyase | H2O + 2,3-didehydroadipoyl-CoA ⇌ 3-hydroxyadipyl-CoA | intracellular | 4.2.1.17 | Dshi_1048 or Dshi_0835 | -
(S)-3-hydroxyacyl-CoA:NAD+ oxidoreductase | H(+) + NADH(2-) + 3-oxoadipyl-CoA(5-) ⇌ 3-hydroxyadipyl-CoA + NAD(+) | intracellular | 1.1.1.157, 1.1.1.35 | Dshi_0214 or Dshi_0835 | -
6-oxohexanoate:NADP oxidoreductase | H2O + NADP(+) + 6-oxohexanoate ⇌ 2 H(+) + adipate(2-) + NADPH | intracellular | 1.2.1.4, 1.2.1.63 | Dshi_2442 | -